A KEGG organism pathway
Organism: Acinetobacter sp. Tol 5 (Prokaryotes > Bacteria > other Gammaproteobacteria > Acinetobacter)
The steps and any description are KEGG's general ones. This genome's genes are matched to them by orthology.

[Reaction sequence 1]
1) D-Fructose 6-phosphate + D-Glyceraldehyde 3-phosphate <=> D-Erythrose 4-phosphate + D-Xylulose 5-phosphate (R01067, EC 2.2.1.1). Catalysed by transketolase: tktB (TOL5_17280), y4mN (TOL5_35510), TOL5_35520.
2) D-Erythrose 4-phosphate + D-Fructose 6-phosphate <=> Sedoheptulose 7-phosphate + D-Glyceraldehyde 3-phosphate. Sedoheptulose 7-phosphate + D-Glyceraldehyde 3-phosphate <=> D-Erythrose 4-phosphate + D-Fructose 6-phosphate (R08575, EC 2.2.1.2). Catalysed by transaldolase: talB (TOL5_18100).
3) Sedoheptulose 7-phosphate + D-Glyceraldehyde 3-phosphate <=> D-Ribose 5-phosphate + D-Xylulose 5-phosphate (R01641, EC 2.2.1.1). Catalysed by transketolase: tktB, y4mN, TOL5_35520.
4) D-Xylulose 5-phosphate <=> D-Ribulose 5-phosphate. D-Ribulose 5-phosphate <=> D-Xylulose 5-phosphate (R01529, EC 5.1.3.1). Catalysed by ribulose-phosphate 3-epimerase: rpe (TOL5_07470).
5) D-Ribulose 5-phosphate <=> D-Ribose 5-phosphate. D-Ribose 5-phosphate <=> D-Ribulose 5-phosphate (R01056, EC 5.3.1.6). Catalysed by ribose 5-phosphate isomerase A: rpiA_1 (TOL5_14000), rpiA_2 (TOL5_22910).

[Reaction sequence 2 (genes listed for only part of it)]
1) beta-D-Glucose 6-phosphate => D-Glucono-1,5-lactone 6-phosphate. Reaction R02736 or R10907. No gene is listed for this step.
2) D-Glucono-1,5-lactone 6-phosphate => 6-Phospho-D-gluconate. Reaction R02035. No gene is listed for this step.
3) 6-Phospho-D-gluconate => D-Ribulose 5-phosphate. Reaction R01528 or R10221. No gene is listed for this step.
4) D-Ribulose 5-phosphate <=> D-Xylulose 5-phosphate. Reaction R01529 (rpe), as in step 4 of reaction sequence 1.
5) From the product of step 3: D-Ribulose 5-phosphate <=> D-Ribose 5-phosphate. Reaction R01056 (rpiA_1, rpiA_2), as in step 5 of reaction sequence 1.
6) D-Ribose 5-phosphate + D-Xylulose 5-phosphate <=> Sedoheptulose 7-phosphate + D-Glyceraldehyde 3-phosphate. Reaction R01641 (tktB, y4mN, TOL5_35520), as in step 3 of reaction sequence 1.
7) Sedoheptulose 7-phosphate + D-Glyceraldehyde 3-phosphate <=> D-Erythrose 4-phosphate + D-Fructose 6-phosphate. Reaction R08575 (talB), as in step 2 of reaction sequence 1.
8) D-Erythrose 4-phosphate + D-Xylulose 5-phosphate <=> D-Fructose 6-phosphate + D-Glyceraldehyde 3-phosphate. Reaction R01067 (tktB, y4mN, TOL5_35520), as in step 1 of reaction sequence 1.
9) D-Fructose 6-phosphate <=> alpha-D-Glucose 6-phosphate. alpha-D-Glucose 6-phosphate <=> D-Fructose 6-phosphate (R13199, EC 5.3.1.9). Catalysed by glucose-6-phosphate isomerase: pgi (TOL5_41680).
10) alpha-D-Glucose 6-phosphate <=> beta-D-Glucose 6-phosphate (R02739, EC 5.3.1.9). Catalysed by glucose-6-phosphate isomerase: pgi.

[Further reactions]
  D-Fructose 1,6-bisphosphate <=> D-Glyceraldehyde 3-phosphate. D-Fructose 1,6-bisphosphate <=> Glycerone phosphate + D-Glyceraldehyde 3-phosphate (R01068, EC 4.1.2.13). Catalysed by fructose-bisphosphate aldolase, class II: TOL5_22480.
  D-Ribose 5-phosphate <=> 5-Phospho-alpha-D-ribose 1-diphosphate. ATP + D-Ribose 5-phosphate <=> AMP + 5-Phospho-alpha-D-ribose 1-diphosphate (R01049, EC 2.7.6.1). Catalysed by ribose-phosphate pyrophosphokinase: prs_1 (TOL5_32210), prs_2 (TOL5_33230).
  D-Fructose 1,6-bisphosphate => D-Fructose 6-phosphate. D-Fructose 1,6-bisphosphate + H2O <=> D-Fructose 6-phosphate + Orthophosphate (R00762, EC 3.1.3.11). Catalysed by fructose-1,6-bisphosphatase I: fbp_1 (TOL5_15280).
  alpha-D-Glucose 6-phosphate <=> beta-D-Fructose 6-phosphate (R02740, EC 5.3.1.9). Catalysed by glucose-6-phosphate isomerase: pgi.
  D-Gluconic acid <=> 2-Keto-D-gluconic acid. D-Gluconic acid + NADP+ <=> 2-Keto-D-gluconic acid + NADPH + H+ (R01739, EC 1.1.1.215). Catalysed by glyoxylate/hydroxypyruvate/2-ketogluconate reductase: ghrB (TOL5_24100).
  alpha-D-Ribose 1-phosphate <=> D-Ribose 5-phosphate (R01057, EC 5.4.2.2). Catalysed by phosphomannomutase / phosphoglucomutase: cpsG_1 (TOL5_33470).
  D-Glucose => D-Glucono-1,5-lactone. D-Glucose + Ubiquinone <=> D-Glucono-1,5-lactone + Ubiquinol (R06620, EC 1.1.5.2). Catalysed by quinoprotein glucose dehydrogenase: gcd_1 (TOL5_06050).

This pathway is Pentose phosphate pathway - Acinetobacter sp. Tol 5.
KEGG pathway aciz00030
Class: Metabolism > Carbohydrate metabolism

[Modules complete in this genome]
  PRPP biosynthesis, ribose-5P => PRPP (M00005)
  Pentose phosphate pathway, non-oxidative phase, fructose-6P => ribose-5P (M00007)
